# Cardiolipin Biosynthesis CL(16:0/22:5(7Z,10Z,13Z,16Z,19Z)/18:2(9Z,12Z)/22:5(7Z,10Z,13Z,16Z,19Z)) (SMP0068871, PW069884)

Organism: Mus musculus
Category: Metabolic

## Description
Cardiolipin (CL) is an important component of the inner mitochondrial membrane where it constitutes about 20% of the total lipid composition. It is essential for the optimal function of numerous enzymes that are involved in mitochondrial energy metabolism (Wikipedia). Cardiolipin biosynthesis occurs mainly in the mitochondria, but there also exists an alternative synthesis route for CDP-diacylglycerol that takes place in the endoplasmic reticulum. This second route may supplement this pathway. All membrane-localized enzymes are coloured dark green in the image. First, dihydroxyacetone phosphate (or glycerone phosphate) from glycolysis is used by the cytosolic enzyme glycerol-3-phosphate dehydrogenase [NAD(+)] to synthesize sn-glycerol 3-phosphate. Second, the mitochondrial outer membrane enzyme glycerol-3-phosphate acyltransferase esterifies an acyl-group to the sn-1 position of sn-glycerol 3-phosphate to form 1-acyl-sn-glycerol 3-phosphate (lysophosphatidic acid or LPA). Third, the enzyme 1-acyl-sn-glycerol-3-phosphate acyltransferase converts LPA into phosphatidic acid (PA or 1,2-diacyl-sn-glycerol 3-phosphate) by esterifying an acyl-group to the sn-2 position of the glycerol backbone. PA is then transferred to the inner mitochondrial membrane to continue cardiolipin synthesis. Fourth, magnesium-dependent phosphatidate cytidylyltransferase catalyzes the conversion of PA into CDP-diacylglycerol. Fifth, CDP-diacylglycerol--glycerol-3-phosphate 3-phosphatidyltransferase synthesizes phosphatidylglycerophosphate (PGP). Sixth, phosphatidylglycerophosphatase and protein-tyrosine phosphatase dephosphorylates PGP to form phosphatidylglycerol (PG). Last, cardiolipin synthase catalyzes the synthesis of cardiolipin by transferring a phosphatidyl group from a second CDP-diacylglycerol to PG. It requires a divalent metal cation cofactor.

## Reactions and transport
1. NADH + Dihydroxyacetone phosphate + Hydrogen Ion => NAD + Glycerol 3-phosphate; catalyst: Glycerol-3-phosphate dehydrogenase [NAD(+)], cytoplasmic (Gpd1)
2. Palmityl-CoA + Glycerol 3-phosphate => Coenzyme A + LPA(16:0/0:0); catalyst: Glycerol-3-phosphate acyltransferase 1, mitochondrial (Gpam)
3. Clupanodonoyl-CoA + LPA(16:0/0:0) => Coenzyme A + PA(16:0/22:5(7Z,10Z,13Z,16Z,19Z)); catalyst: 1-acyl-sn-glycerol-3-phosphate acyltransferase epsilon (Agpat5)
4. Transport: PA(16:0/22:5(7Z,10Z,13Z,16Z,19Z)) [Mitochondrial Outer Membrane] => PA(16:0/22:5(7Z,10Z,13Z,16Z,19Z)) [Mitochondrial Inner Membrane]
5. PA(16:0/22:5(7Z,10Z,13Z,16Z,19Z)) + Cytidine triphosphate => CDP-DG(16:0/22:5(7Z,10Z,13Z,16Z,19Z)) + Pyrophosphate; catalyst: Phosphatidate cytidylyltransferase 2 (Cds2); EC 2.7.7.41
6. CDP-DG(16:0/22:5(7Z,10Z,13Z,16Z,19Z)) + Glycerol 3-phosphate => Cytidine monophosphate + PGP(16:0/22:5(7Z,10Z,13Z,16Z,19Z)); catalyst: CDP-diacylglycerol--glycerol-3-phosphate 3-phosphatidyltransferase, mitochondrial (Pgs1); EC 2.7.8.5
7. Water + PGP(16:0/22:5(7Z,10Z,13Z,16Z,19Z)) => PG(16:0/22:5(7Z,10Z,13Z,16Z,19Z)) + Phosphate; catalyst: Phosphatidylglycerophosphatase and protein-tyrosine phosphatase 1 (Ptpmt1)
8. CDP-DG(18:2(9Z,12Z)/22:5(7Z,10Z,13Z,16Z,19Z)) + PG(16:0/22:5(7Z,10Z,13Z,16Z,19Z)) => Cytidine monophosphate + CL(16:0/22:5(7Z,10Z,13Z,16Z,19Z)/18:2(9Z,12Z)/22:5(7Z,10Z,13Z,16Z,19Z)); catalyst: Cardiolipin synthase (CMP-forming) (Crls1)

## Linked pathways
Glycolysis via Dihydroxyacetone phosphate

## Proteins
Glycerol-3-phosphate acyltransferase 1, mitochondrial (Gpam, Q61586); Phosphatidylglycerophosphatase and protein-tyrosine phosphatase 1 (Ptpmt1, Q66GT5); CDP-diacylglycerol--glycerol-3-phosphate 3-phosphatidyltransferase, mitochondrial (Pgs1, Q8BHF7); Phosphatidate cytidylyltransferase 2 (Cds2, Q99L43); 1-acyl-sn-glycerol-3-phosphate acyltransferase epsilon (Agpat5, Q9D1E8); Cardiolipin synthase (CMP-forming) (Crls1, Q80ZM8); Glycerol-3-phosphate dehydrogenase [NAD(+)], cytoplasmic (Gpd1, P13707)

## Metabolites
CDP-DG(16:0/22:5(7Z,10Z,13Z,16Z,19Z)); CDP-DG(18:2(9Z,12Z)/22:5(7Z,10Z,13Z,16Z,19Z)); CL(16:0/22:5(7Z,10Z,13Z,16Z,19Z)/18:2(9Z,12Z)/22:5(7Z,10Z,13Z,16Z,19Z)); Clupanodonoyl-CoA; Coenzyme A; Cytidine monophosphate; Cytidine triphosphate; Dihydroxyacetone phosphate; Glycerol 3-phosphate; Hydrogen Ion; LPA(16:0/0:0); NAD; NADH; PA(16:0/22:5(7Z,10Z,13Z,16Z,19Z)); PG(16:0/22:5(7Z,10Z,13Z,16Z,19Z)); PGP(16:0/22:5(7Z,10Z,13Z,16Z,19Z)); Palmityl-CoA; Phosphate; Pyrophosphate; Water